Phenylalanine metabolism in an organism or community that the file does not name
Subsystem of gapfilled_cpd00037_c0 (C-CoMP-STC/GEM-mit1002), a genome-scale metabolic model of an organism or community that the file does not name. It holds 11 reactions and 16 genes.
The model file names no subsystems; reactions are grouped by the subsystem or pathway that their identifiers have in BiGG, VMH, KEGG or MetaCyc, so a group may be only a fragment of its pathway.

1. 2-phenylacetamide amidohydrolase (rxn01843_c0), EC 3.5.1.4
   H2O + H+ + 2-Phenylacetamide <=> NH3 + PACT  (cytosol)
   Genes: 3639

2. acetaldehyde:NAD+ oxidoreductase (CoA-acetylating) (rxn00171_c0), EC 1.2.1.10
   NAD + CoA + Acetaldehyde <=> NADH + Acetyl-CoA + H+  (cytosol)
   Genes: 616 or 1394 or 3149 or 358 or 1446

3. Succinyl-CoA:acetyl-CoA C-acyltransferase (rxn00598_c0), EC 2.3.1.-, 2.3.1.16, 2.3.1.174
   Acetyl-CoA + Succinyl-CoA <=> CoA + 3-Oxoadipyl-CoA  (cytosol)

4. (S)-3-hydroxyacyl-CoA:NAD+ oxidoreductase (rxn04750_c0), EC 1.1.1.157, 1.1.1.35
   NAD + 4 H+ + (3S)-3-Hydroxyadipyl-CoA <=> NADH + 3-Oxoadipyl-CoA  (cytosol)
   Genes: 1681 or 1248 or 555

5. L-Phenylalanine,tetrahydrobiopterin:oxygen oxidoreductase (4-hydroxylating) (rxn01315_c0), EC 1.14.16.1
   O2 + L-Phenylalanine + Tetrahydrobiopterin => H2O + L-Tyrosine + Dihydrobiopterin  (cytosol)
   Genes: 1115

6. 4-hydroxy-2-oxopentanoate pyruvate-lyase (acetaldehyde-forming) (rxn00540_c0), EC 4.1.3.39
   Pyruvate + Acetaldehyde <=> 4-Hydroxy-2-oxovalerate  (cytosol)
   Genes: 2018

7. 2-oxopent-4-enoate hydratase (rxn01893_c0), EC 4.2.1.80
   H2O + Oxopent-4-enoate => 4-Hydroxy-2-oxovalerate  (cytosol)
   Genes: 3231

8. L-Phenylalanine:2-oxoglutarate aminotransferase (rxn00493_c0), EC 2.6.1.1, 2.6.1.5, 2.6.1.57
   2-Oxoglutarate + L-Phenylalanine <=> L-Glutamate + Phenylpyruvate  (cytosol)
   Genes: 2548 or 2073 or 2183

9. Phenylpyruvate:oxygen oxidoreductase (hydroxylating,decarboxylating) (rxn00999_c0), EC 1.13.11.27
   O2 + Phenylpyruvate => CO2 + 2-Hydroxyphenylacetate  (cytosol)
   Genes: 1490

10. Phenyllactate:NAD+ oxidoreductase (rxn00997_c0), EC 1.1.1.222, 1.1.1.237
   NAD + PLCT <=> NADH + H+ + Phenylpyruvate  (cytosol)

11. L-phenylalanine ammonia-lyase (trans-cinnamate-forming) (rxn00495_c0), EC 4.3.1.24, 4.3.1.25, 4.3.1.5
   L-Phenylalanine => NH3 + (E)-Cinnamate  (cytosol)